A KEGG organism pathway
Organism: Nocardioides sp. JQ2195 (Prokaryotes > Bacteria > Actinomycetota > Nocardioides)
Derived from the reference map by orthology, which does not show that the pathway is active here.
Only part of this genome's gene assignments is listed here.

Reactions
L-Aspartate => 4-Phospho-L-aspartate. ATP + L-Aspartate <=> ADP + 4-Phospho-L-aspartate (R00480, EC 2.7.2.4). Catalysed by aspartate kinase: ncot_18025.
Sulfate => Adenylyl sulfate. ATP + Sulfate <=> Diphosphate + Adenylyl sulfate (R00529, EC 2.7.7.4). Catalysed by sulfate adenylyltransferase subunit 1: cysN (ncot_02450), cysN (ncot_07795); sulfate adenylyltransferase subunit 2: cysD (ncot_02455), cysD (ncot_07790); sulfate adenylyltransferase: cysC (ncot_02465).
Pyruvate + L-Aspartate 4-semialdehyde => (2S,4S)-4-Hydroxy-2,3,4,5-tetrahydrodipicolinate. L-Aspartate 4-semialdehyde + Pyruvate <=> (2S,4S)-4-Hydroxy-2,3,4,5-tetrahydrodipicolinate + H2O (R10147, EC 4.3.3.7). Catalysed by 4-hydroxy-tetrahydrodipicolinate synthase: dapA (ncot_10820).
(2S,4S)-4-Hydroxy-2,3,4,5-tetrahydrodipicolinate => 2,3,4,5-Tetrahydrodipicolinate. 2,3,4,5-Tetrahydrodipicolinate + NAD+ + H2O <=> (2S,4S)-4-Hydroxy-2,3,4,5-tetrahydrodipicolinate + NADH + H+ (R04198, EC 1.17.1.8). Catalysed by 4-hydroxy-tetrahydrodipicolinate reductase: ncot_06395.
(2S,4S)-4-Hydroxy-2,3,4,5-tetrahydrodipicolinate => 2,3,4,5-Tetrahydrodipicolinate. 2,3,4,5-Tetrahydrodipicolinate + NADP+ + H2O <=> (2S,4S)-4-Hydroxy-2,3,4,5-tetrahydrodipicolinate + NADPH + H+ (R04199, EC 1.17.1.8). Catalysed by 4-hydroxy-tetrahydrodipicolinate reductase: ncot_06395.
(S)-4-Hydroxymandelate => 4-Hydroxyphenylglyoxylate. (S)-4-Hydroxymandelate + Oxygen <=> 4-Hydroxyphenylglyoxylate + Hydrogen peroxide (R06633, EC 1.1.3.46). Catalysed by 4-hydroxymandelate oxidase: ncot_13685.

Other genes on the map
ncot_18020: aspartate-semialdehyde dehydrogenase [K00133; EC 1.2.1.11]

This pathway is Monobactam biosynthesis - Nocardioides sp. JQ2195.
KEGG pathway noca00261
Class: Metabolism > Biosynthesis of other secondary metabolites

Monobactams are beta-lactam antibiotics containing a monocyclic beta-lactam nucleus, which is structurally different from penicillin and cephalosporin core structures with another fused ring. This diagram shows biosynthesis of nocardicin A, a naturally occurring monobactam, via the pentapeptide formed by condensation of L-4-hydroxyphenylglycine (L-pHPG), L-arginine and L-serine. Other naturally occurring monobactams are also shown but the biosynthetic pathway is not yet fully characterized. Sulfazecin and other 3-aminomonobactamic acid derivatives are derived from serine or threonine, and tabtoxinine-beta-lactam is a phytotoxin. Aztreonam, a synthetic monobactam originally isolated as SQ 26,180 from Chromobacterium violaceum, is the first clinically used monobactam.
